Pathway: Metabolic pathways - Aptenodytes forsteri (emperor penguin) (part 9 of 12)
KEGG pathway afor01100
Organism: Aptenodytes forsteri (emperor penguin) (Eukaryotes > Animals > Birds > other Neoaves)
Derived from the reference map by orthology, which does not show that the pathway is active here.
Only part of this genome's gene assignments is listed here.

Further reactions:
- NAD+ <=> Nicotinamide. NAD+ + Histone N6-acetyl-L-lysine + H2O <=> Nicotinamide + Histone-L-lysine + O-Acetyl-ADP-ribose + H+ (R10633, EC 2.3.1.286). Catalysed by NAD-dependent protein deacetylase sirtuin 1: SIRT1 (103908229); NAD-dependent protein deacetylase sirtuin 3: SIRT3 (103906283); NAD-dependent protein deacetylase/lipoamidase sirtuin 4: SIRT4 (103905772); NAD-dependent protein deacetylase sirtuin 5: 103894357; NAD-dependent protein deacetylase sirtuin 6: SIRT6 (103900482); NAD-dependent protein deacetylase sirtuin 7: SIRT7 (103899061).
- NAD+ <=> Nicotinamide. NAD+ + Protein N6-acetyl-L-lysine + H2O <=> Nicotinamide + Protein lysine + O-Acetyl-ADP-ribose + H+ (R10634, EC 2.3.1.286). Catalysed by NAD-dependent protein deacetylase sirtuin 1: SIRT1; NAD-dependent protein deacetylase sirtuin 3: SIRT3; NAD-dependent protein deacetylase/lipoamidase sirtuin 4: SIRT4; NAD-dependent protein deacetylase sirtuin 5: 103894357; NAD-dependent protein deacetylase sirtuin 6: SIRT6; NAD-dependent protein deacetylase sirtuin 7: SIRT7.
- NAD+ <=> NADP+. NADPH + NAD+ + H+ <=> NADP+ + NADH + H+ (R13176, EC 7.1.1.1). Catalysed by proton-translocating NAD(P)+ transhydrogenase: NNT (103895047).
- dGDP <=> dGTP. dGTP + Pyruvate <=> dGDP + Phosphoenolpyruvate (R01858, EC 2.7.1.40). Catalysed by pyruvate kinase: PKM.
- dGDP <=> dGMP. ATP + dGMP <=> ADP + dGDP (R02090, EC 2.7.4.8). Catalysed by guanylate kinase: GUK1.
- dCDP <=> dCMP. ATP + dCMP <=> ADP + dCDP (R01665, EC 2.7.4.14). Catalysed by UMP-CMP kinase: CMPK1; UMP-CMP kinase 2, mitochondrial: CMPK2.
- Links Enzyme N6-(lipoyl)lysine + 4-Methyl-2-oxopentanoate and [Dihydrolipoyllysine-residue (2-methylpropanoyl)transferase] S-(3-methylbutanoyl)dihydrolipoyllysine. 4-Methyl-2-oxopentanoate + Enzyme N6-(lipoyl)lysine <=> [Dihydrolipoyllysine-residue (2-methylpropanoyl)transferase] S-(3-methylbutanoyl)dihydrolipoyllysine + CO2 (R01702, EC 1.2.4.4). Catalysed by 2-oxoisovalerate dehydrogenase E1 component subunit beta: BCKDHB.
- L-Arginine <=> N(omega)-Hydroxyarginine. L-Arginine + Oxygen + NADPH + H+ <=> N(omega)-Hydroxyarginine + NADP+ + H2O (R00558, EC 1.14.13.39). Catalysed by nitric-oxide synthase, brain: NOS1 (103894609); nitric-oxide synthase, inducible: NOS2 (103898064).
- N(omega)-Hydroxyarginine <=> Nitric oxide. NADPH + 2 N(omega)-Hydroxyarginine + 2 Oxygen + H+ <=> NADP+ + 2 Nitric oxide + 2 L-Citrulline + 2 H2O (R00111, EC 1.14.13.39). Catalysed by nitric-oxide synthase, brain: NOS1; nitric-oxide synthase, inducible: NOS2.
- 4-Guanidinobutanoate <=> 4-Aminobutanoate. L-Arginine + 4-Aminobutanoate <=> L-Ornithine + 4-Guanidinobutanoate (R01989, EC 2.1.4.1). Catalysed by glycine amidinotransferase: GATM.
- 4-Aminobutanoate <=> Homocarnosine. Homocarnosine + H2O <=> 4-Aminobutanoate + L-Histidine (R01992, EC 3.4.13.18, 3.4.13.20). Catalysed by beta-Ala-His dipeptidase: CNDP1; cytosolic nonspecific dipeptidase: CNDP2.
- 4-Guanidinobutanoate <=> 4-Aminobutanoate. 4-Guanidinobutanoate + H2O <=> 4-Aminobutanoate + Urea (R01990, EC 3.5.3.7). Catalysed by taurocyamine/4-guanidinobutanoate/3-guanidinopropanoate hydrolase: AGMAT (103907426).
- D-Arginine <=> 5-Guanidino-2-oxopentanoate. D-Arginine + H2O + Oxygen <=> 5-Guanidino-2-oxopentanoate + Ammonia + Hydrogen peroxide (R02923, EC 1.4.3.3). Catalysed by D-amino-acid oxidase: DAO.
- L-Citrulline <=> L-Arginine. 2 L-Arginine + 4 Oxygen + 3 NADPH + 3 H+ <=> 2 Nitric oxide + 2 L-Citrulline + 3 NADP+ + 4 H2O (R00557, EC 1.14.13.39). Catalysed by nitric-oxide synthase, brain: NOS1; nitric-oxide synthase, inducible: NOS2.
- Pyridoxamine phosphate <=> Pyridoxamine. ATP + Pyridoxamine <=> ADP + Pyridoxamine phosphate (R02493, EC 2.7.1.35). Catalysed by pyridoxine kinase: PDXK.
- Pyridoxamine phosphate <=> Pyridoxamine. Pyridoxamine + Orthophosphate <=> Pyridoxamine phosphate + H2O (R02494, EC 3.1.3.74). Catalysed by pyridoxal phosphate phosphatase PHOSPHO2: PHOSPHO2.
- D-Gluconic acid <=> D-Glucono-1,5-lactone. D-Glucono-1,5-lactone + H2O <=> D-Gluconic acid (R01519, EC 3.1.1.17). Catalysed by gluconolactonase: 103900630, 103900631.
- D-Gluconic acid <=> 6-Phospho-D-gluconate. ATP + D-Gluconic acid <=> ADP + 6-Phospho-D-gluconate (R01737, EC 2.7.1.12). Catalysed by gluconokinase: IDNK (103903940).
- Tryptamine <=> Indole-3-acetaldehyde. Tryptamine + H2O + Oxygen <=> Indole-3-acetaldehyde + Ammonia + Hydrogen peroxide (R02173, EC 1.4.3.22, 1.4.3.4). Catalysed by monoamine oxidase: 103902031, MAOB; diamine oxidase: 103896035.
- Pregnenolone <=> 3beta-Hydroxypregn-5-en-20-one sulfate. Pregnenolone + Sulfate <=> 3beta-Hydroxypregn-5-en-20-one sulfate + H2O (R08942, EC 3.1.6.2). Catalysed by steryl-sulfatase: STS.
- Pregnenolone <=> 3beta-Hydroxypregn-5-en-20-one sulfate. Pregnenolone + 3'-Phosphoadenylyl sulfate <=> 3beta-Hydroxypregn-5-en-20-one sulfate + Adenosine 3',5'-bisphosphate (R08978, EC 2.8.2.2). Catalysed by alcohol sulfotransferase: 103904101.
- 17alpha-Hydroxyprogesterone <=> Androstenedione. 17alpha-Hydroxyprogesterone + [Reduced NADPH---hemoprotein reductase] + Oxygen <=> Androstenedione + Acetate + [Oxidized NADPH---hemoprotein reductase] + H2O (R08518, EC 1.14.14.32). Catalysed by steroid 17alpha-monooxygenase / 17alpha-hydroxyprogesterone deacetylase: 103897707.
- 11beta-Hydroxyandrost-4-ene-3,17-dione <=> Adrenosterone. 11beta-Hydroxyandrost-4-ene-3,17-dione + NADP+ <=> Adrenosterone + NADPH + H+ (R04758, EC 1.1.1.146). Catalysed by corticosteroid 11-beta-dehydrogenase isozyme 1: 103893576, 103893678, HSD11B1L.
- Androstenedione <=> 5alpha-Androstane-3,17-dione. 5alpha-Androstane-3,17-dione + NADP+ <=> Androstenedione + NADPH + H+ (R10242, EC 1.3.1.22). Catalysed by 3-oxo-5-alpha-steroid 4-dehydrogenase 1: SRD5A1; 3-oxo-5-alpha-steroid 4-dehydrogenase 2: SRD5A2; 3-oxo-5-alpha-steroid 4-dehydrogenase 3 / polyprenol reductase: SRD5A3.
- 5alpha-Androstane-3,17-dione <=> Dihydrotestosterone. 5alpha-Androstane-3,17-dione + NADPH + H+ <=> Dihydrotestosterone + NADP+ (R13220, EC 1.1.1.64). Catalysed by testosterone 17beta-dehydrogenase (NADP+): HSD17B3.
- Androsterone <=> 5alpha-Androstane-3,17-dione. Androsterone + NAD+ <=> 5alpha-Androstane-3,17-dione + NADH + H+ (R02476, EC 1.1.1.-). Catalysed by retinol dehydrogenase / 3alpha-hydroxysteroid dehydrogenase: 103898307.
- Progesterone <=> 5beta-Pregnane-3,20-dione. 5beta-Pregnane-3,20-dione + Acceptor <=> Progesterone + Reduced acceptor (R02215, EC 1.3.99.6). Catalysed by 3-oxo-5-beta-steroid 4-dehydrogenase: AKR1D1.
- Progesterone <=> 5beta-Pregnane-3,20-dione. Progesterone + NADPH + H+ <=> 5beta-Pregnane-3,20-dione + NADP+ (R02219, EC 1.3.1.3). Catalysed by 3-oxo-5-beta-steroid 4-dehydrogenase: AKR1D1.
- Dehydroepiandrosterone <=> Dehydroepiandrosterone sulfate. Dehydroepiandrosterone sulfate + H2O <=> Dehydroepiandrosterone + Sulfate (R03404, EC 3.1.6.2). Catalysed by steryl-sulfatase: STS.
- Dehydroepiandrosterone <=> Dehydroepiandrosterone sulfate. 3'-Phosphoadenylyl sulfate + Dehydroepiandrosterone <=> Adenosine 3',5'-bisphosphate + Dehydroepiandrosterone sulfate (R03405, EC 2.8.2.2). Catalysed by alcohol sulfotransferase: 103904101.
- Estrone <=> Estradiol-17beta. Estradiol-17beta + NAD+ <=> Estrone + NADH + H+ (R02352, EC 1.1.1.62). Catalysed by 17beta-estradiol 17-dehydrogenase: HSD17B1 (103901862); 17beta-estradiol 17-dehydrogenase / very-long-chain 3-oxoacyl-CoA reductase: HSD17B12 (103897532); 17beta-estradiol 17-dehydrogenase / 3alpha(17beta)-hydroxysteroid dehydrogenase (NAD+): HSD17B2; 17beta-estradiol 17-dehydrogenase / 3beta-hydroxysteroid 3-dehydrogenase: HSD17B7.
- Estradiol-17beta <=> 19-Oxotestosterone. 19-Oxotestosterone + Oxygen + [Reduced NADPH---hemoprotein reductase] <=> Estradiol-17beta + Formate + [Oxidized NADPH---hemoprotein reductase] + H2O (R03087, EC 1.14.14.14). Catalysed by aromatase: 103896611.
- 19-Oxotestosterone <=> 19-Hydroxytestosterone. 19-Hydroxytestosterone + [Reduced NADPH---hemoprotein reductase] + Oxygen <=> 19-Oxotestosterone + [Oxidized NADPH---hemoprotein reductase] + 2 H2O (R04761, EC 1.14.14.14). Catalysed by aromatase: 103896611.
- 19-Hydroxytestosterone <=> Testosterone. Testosterone + [Reduced NADPH---hemoprotein reductase] + Oxygen <=> 19-Hydroxytestosterone + [Oxidized NADPH---hemoprotein reductase] + H2O (R02501, EC 1.14.14.14). Catalysed by aromatase: 103896611.
- Testosterone <=> Androstenediol. Testosterone + H+ + NADH <=> Androstenediol + NAD+ (R02499, EC 1.1.1.145, 5.3.3.1). Catalysed by 3beta-hydroxy-Delta5-steroid dehydrogenase / steroid Delta-isomerase: 103905431.
- Estriol <=> 16alpha-Hydroxyestrone. Estriol + NAD+ <=> 16alpha-Hydroxyestrone + NADH + H+ (R04681, EC 1.1.1.62). Catalysed by 17beta-estradiol 17-dehydrogenase: HSD17B1; 17beta-estradiol 17-dehydrogenase / very-long-chain 3-oxoacyl-CoA reductase: HSD17B12; 17beta-estradiol 17-dehydrogenase / 3alpha(17beta)-hydroxysteroid dehydrogenase (NAD+): HSD17B2; 17beta-estradiol 17-dehydrogenase / 3beta-hydroxysteroid 3-dehydrogenase: HSD17B7.
- Estriol <=> 16alpha-Hydroxyestrone. Estriol + NADP+ <=> 16alpha-Hydroxyestrone + NADPH + H+ (R04682, EC 1.1.1.62). Catalysed by 17beta-estradiol 17-dehydrogenase: HSD17B1; 17beta-estradiol 17-dehydrogenase / very-long-chain 3-oxoacyl-CoA reductase: HSD17B12; 17beta-estradiol 17-dehydrogenase / 3alpha(17beta)-hydroxysteroid dehydrogenase (NAD+): HSD17B2; 17beta-estradiol 17-dehydrogenase / 3beta-hydroxysteroid 3-dehydrogenase: HSD17B7.
- Estrone <=> Estradiol-17beta. Estradiol-17beta + NADP+ <=> Estrone + NADPH + H+ (R02353, EC 1.1.1.62). Catalysed by 17beta-estradiol 17-dehydrogenase: HSD17B1; 17beta-estradiol 17-dehydrogenase / very-long-chain 3-oxoacyl-CoA reductase: HSD17B12; 17beta-estradiol 17-dehydrogenase / 3alpha(17beta)-hydroxysteroid dehydrogenase (NAD+): HSD17B2; 17beta-estradiol 17-dehydrogenase / 3beta-hydroxysteroid 3-dehydrogenase: HSD17B7.
- Thymidine <=> dTMP. ATP + Thymidine <=> ADP + dTMP (R01567, EC 2.7.1.21). Catalysed by thymidine kinase: TK1 (103899052), TK2 (103901892).
- dTMP <=> dTDP. dTDP + H2O <=> dTMP + Orthophosphate (R02092, EC 3.6.1.5). Catalysed by apyrase: ENTPD1, ENTPD8, 103902413, 103902414, ENTPD3.
- dTDP <=> dTTP. dTTP + H2O <=> dTDP + Orthophosphate (R02095, EC 3.6.1.5). Catalysed by apyrase: ENTPD1, ENTPD8, 103902413, 103902414, ENTPD3.
- dTTP <=> dTMP. dTTP + H2O <=> dTMP + Diphosphate (R11323, EC 3.6.1.9, 3.6.1.-). Catalysed by ectonucleotide pyrophosphatase/phosphodiesterase family member 1/3: ENPP1, ENPP3; putative bifunctional nucleoside triphosphate pyrophosphatase / methyltransferase: ASMTL.
- Thymidine <=> dTMP. dTMP + H2O <=> Thymidine + Orthophosphate (R01569, EC 3.1.3.5, 3.1.3.89). Catalysed by 5'-nucleotidase: 103893232, NT5C2, NT5C, NT5C1A, NT5M, 103906704, 103908352; 5'-deoxynucleotidase: HDDC2; 5'-nucleotidase: NT5E.
- iGb3-Cer + UDP-N-acetyl-D-galactosamine <=> iGb4-Cer. UDP-N-acetyl-D-galactosamine + iGb3-Cer <=> UDP + iGb4-Cer (R11321, EC 2.4.1.79). Catalysed by galactosylgalactosylglucosylceramide beta-D-acetylgalactosaminyltransferase: B3GALNT1.
- iGb4-Cer + UDP-N-acetyl-D-galactosamine <=> (Gal)2 (GalNAc)2 (Glc)1 (Cer)1. UDP-N-acetyl-D-galactosamine + iGb4-Cer <=> UDP + G02977 (R11322, EC 2.4.1.88). Catalysed by globoside alpha-N-acetylgalactosaminyltransferase: GBGT1 (103905391).
- Thomsen-Friedenreich antigen <=> Sialyl T antigen. CMP-N-acetylneuraminate + Thomsen-Friedenreich antigen <=> CMP + Sialyl T antigen (R05913, EC 2.4.3.4). Catalysed by beta-galactoside alpha-2,3-sialyltransferase (sialyltransferase 4A): ST3GAL1 (103894562); beta-galactoside alpha-2,3-sialyltransferase (sialyltransferase 4B): ST3GAL2 (103908471).
- Sialyl T antigen <=> (Gal)1 (GalNAc)1 (Neu5Ac)2 (Ser/Thr)1. CMP-N-acetylneuraminate + Sialyl T antigen <=> CMP + G00027 (R05914, EC 2.4.3.3, 2.4.3.7). Catalysed by N-acetylgalactosaminide alpha-2,6-sialyltransferase (sialyltransferase 7C): ST6GALNAC3 (103905686); N-acetylgalactosaminide alpha-2,6-sialyltransferase (sialyltransferase 7D): ST6GALNAC4 (103905277); alpha-N-acetylgalactosaminide alpha-2,6-sialyltransferase (sialyltransferase 7A): ST6GALNAC1 (103899029); alpha-N-acetylgalactosaminide alpha-2,6-sialyltransferase (sialyltransferase 7B): ST6GALNAC2 (103899028).
- (GalNAc)1 (GlcNAc)1 (Ser/Thr)1 <=> (Gal)1 (GalNAc)1 (GlcNAc)1 (Ser/Thr)1. UDP-D-galactose + G00031 <=> UDP + G00032 (R07628, EC 2.4.1.-). Catalysed by beta-1,4-galactosyltransferase 5: B4GALT5.
- Biotin <=> Biotinyl-5'-AMP. ATP + Biotin <=> Diphosphate + Biotinyl-5'-AMP (R01074, EC 6.3.4.10, 6.3.4.11, 6.3.4.15, 6.3.4.9). Catalysed by biotin---protein ligase: HLCS (103901992).
- Biotinyl-5'-AMP <=> Holo-[carboxylase]. Biotinyl-5'-AMP + Apo-[carboxylase] <=> AMP + Holo-[carboxylase] (R05145, EC 6.3.4.10, 6.3.4.11, 6.3.4.15, 6.3.4.9). Catalysed by biotin---protein ligase: HLCS.
- HCO3- <=> CO2. HCO3- + H+ <=> CO2 + H2O (R10092, EC 4.2.1.1). Catalysed by carbonic anhydrase: 103896242, CA7 (103901887), CA9 (103903893); carbonic anhydrase 4: CA4 (103898038).
- Starch <=> alpha-D-Glucose. Starch + H2O <=> D-Glucose + Starch (R01790, EC 3.2.1.3). Catalysed by maltase-glucoamylase: 103903799.
- Starch <=> Dextrin. Starch <=> Dextrin + Maltose (R02112, EC 3.2.1.1). Catalysed by alpha-amylase: 103902181.
- Maltodextrin <=> Maltose. Maltodextrin + H2O <=> Maltose (R11262, EC 3.2.1.1). Catalysed by alpha-amylase: 103902181.
- Maltose <=> D-Glucose. Maltose + H2O <=> 2 D-Glucose (R00028, EC 3.2.1.20). Catalysed by maltase-glucoamylase: 103903799; lysosomal alpha-glucosidase: GAA, 103904859; neutral alpha-glucosidase C: GANC.
- S-Adenosyl-L-homocysteine <=> S-Adenosyl-L-methionine. S-Adenosyl-L-methionine + Glycine <=> S-Adenosyl-L-homocysteine + Sarcosine (R00367, EC 2.1.1.20). Catalysed by glycine N-methyltransferase: 103893486.
- 6-Pyruvoyltetrahydropterin <=> 6-Lactoyl-5,6,7,8-tetrahydropterin. 6-Lactoyl-5,6,7,8-tetrahydropterin + NADP+ <=> 6-Pyruvoyltetrahydropterin + NADPH + H+ (R04285, EC 1.1.1.184, 1.1.1.21). Catalysed by aldehyde reductase: 103898658, 103898661, 103898728; carbonyl reductase 1: 103901983.
- 6-Lactoyl-5,6,7,8-tetrahydropterin <=> Tetrahydrobiopterin. Tetrahydrobiopterin + NADP+ <=> 6-Lactoyl-5,6,7,8-tetrahydropterin + NADPH + H+ (R01813, EC 1.1.1.153). Catalysed by sepiapterin reductase: SPR.
- Tetrahydrobiopterin <=> Dihydrobiopterin. Dihydrobiopterin + NADH + H+ <=> Tetrahydrobiopterin + NAD+ (R01793, EC 1.5.1.34). Catalysed by dihydropteridine reductase: QDPR (103898779).
- 7,8-Dihydrobiopterin <=> Sepiapterin. 7,8-Dihydrobiopterin + NADP+ <=> Sepiapterin + NADPH + H+ (R02975, EC 1.1.1.153, 1.1.1.184). Catalysed by sepiapterin reductase: SPR; carbonyl reductase 1: 103901983.
- Tetrahydrobiopterin <=> Dihydrobiopterin. Dihydrobiopterin + NADPH + H+ <=> Tetrahydrobiopterin + NADP+ (R01794, EC 1.5.1.34). Catalysed by dihydropteridine reductase: QDPR.
- Tetrahydrobiopterin <=> 4a-Hydroxytetrahydrobiopterin. L-Phenylalanine + Tetrahydrobiopterin + Oxygen <=> L-Tyrosine + 4a-Hydroxytetrahydrobiopterin (R07211, EC 1.14.16.1). Catalysed by phenylalanine-4-hydroxylase: PAH.
- 4a-Hydroxytetrahydrobiopterin <=> Dihydrobiopterin. 4a-Hydroxytetrahydrobiopterin <=> Dihydrobiopterin + H2O (R04734, EC 4.2.1.96). Catalysed by 4a-hydroxytetrahydrobiopterin dehydratase: PCBD2 (103904578), PCBD1 (103908242).
- Tetrahydrobiopterin <=> 4a-Hydroxytetrahydrobiopterin. L-Tyrosine + Tetrahydrobiopterin + Oxygen <=> 3,4-Dihydroxy-L-phenylalanine + 4a-Hydroxytetrahydrobiopterin (R07212, EC 1.14.16.2). Catalysed by tyrosine 3-monooxygenase: 103906503, TH.
- Tetrahydrobiopterin <=> 4a-Hydroxytetrahydrobiopterin. L-Tryptophan + Tetrahydrobiopterin + Oxygen <=> 5-Hydroxy-L-tryptophan + 4a-Hydroxytetrahydrobiopterin (R07213, EC 1.14.16.4). Catalysed by tryptophan 5-monooxygenase: TPH2, TPH1.
- Tetrahydrobiopterin <=> 6-(1'-Hydroxy-2'-oxopropyl)-tetrahydropterin. Tetrahydrobiopterin + NADP+ <=> 6-(1'-Hydroxy-2'-oxopropyl)-tetrahydropterin + NADPH + H+ (R11764, EC 1.1.1.21). Catalysed by aldehyde reductase: 103898658, 103898661, 103898728.
- 6-(1'-Hydroxy-2'-oxopropyl)-tetrahydropterin <=> 6-Pyruvoyltetrahydropterin. 6-(1'-Hydroxy-2'-oxopropyl)-tetrahydropterin + NADP+ <=> 6-Pyruvoyltetrahydropterin + NADPH + H+ (R11763, EC 1.1.1.153). Catalysed by sepiapterin reductase: SPR.
- Tetrahydrobiopterin <=> 7,8-Dihydrobiopterin. Tetrahydrobiopterin + NADP+ <=> 7,8-Dihydrobiopterin + NADPH + H+ (R11765, EC 1.5.1.3). Catalysed by dihydrofolate reductase: DHFR.
- Naringenin <=> Naringenin 7-O-beta-D-glucoside. Naringenin 7-O-beta-D-glucoside + H2O <=> Naringenin + beta-D-Glucose (R13081, EC 3.2.1.21). Catalysed by beta-glucosidase: 103903588; beta-glucosidase: 103893259.
- N-Acetylneuraminate <=> N-Acetyl-D-mannosamine. N-Acetylneuraminate <=> N-Acetyl-D-mannosamine + Pyruvate (R01811, EC 4.1.3.3). Catalysed by N-acetylneuraminate lyase: NPL (103896076).
- Tyramine <=> 4-Hydroxyphenylacetaldehyde. Tyramine + H2O + Oxygen <=> 4-Hydroxyphenylacetaldehyde + Ammonia + Hydrogen peroxide (R02382, EC 1.4.3.21, 1.4.3.4). Catalysed by monoamine oxidase: 103902031, MAOB; primary-amine oxidase: 103902361, 103902372, 103902382.
- Very-long-chain acyl-CoA <=> Very-long-chain trans-2,3-dehydroacyl-CoA. Very-long-chain acyl-CoA + NADP+ <=> Very-long-chain trans-2,3-dehydroacyl-CoA + NADPH + H+ (R10828, EC 1.3.1.93). Catalysed by very-long-chain enoyl-CoA reductase: TECR (103908158).
- 1,3-Diaminopropane <=> 3-Aminopropanal. 1,3-Diaminopropane + Oxygen + H2O <=> 3-Aminopropanal + Ammonia + Hydrogen peroxide (R03139, EC 1.4.3.21). Catalysed by primary-amine oxidase: 103902361, 103902372, 103902382.
- (S)-4-Hydroxymandelonitrile <=> Dhurrin. Dhurrin + H2O <=> (S)-4-Hydroxymandelonitrile + beta-D-Glucose (R10035, EC 3.2.1.21). Catalysed by beta-glucosidase: 103903588; beta-glucosidase: 103893259.
- Sphinganine <=> Sphinganine 1-phosphate. ATP + Sphinganine <=> ADP + Sphinganine 1-phosphate (R02976, EC 2.7.1.91). Catalysed by sphingosine kinase: SPHK1.
- Sphinganine 1-phosphate <=> Ethanolamine phosphate. Sphinganine 1-phosphate <=> Ethanolamine phosphate + Hexadecanal (R02464, EC 4.1.2.27). Catalysed by sphinganine-1-phosphate aldolase: SGPL1.
- Ethanolamine phosphate <=> Acetaldehyde. Ethanolamine phosphate + H2O <=> Acetaldehyde + Ammonia + Orthophosphate (R00748, EC 4.2.3.2). Catalysed by ethanolamine-phosphate phospho-lyase: ETNPPL (103894236).
- Sphinganine <=> Dihydroceramide. Dihydroceramide + H2O <=> Fatty acid + Sphinganine (R06518, EC 3.5.1.23). Catalysed by dihydroceramidase: ACER3 (103904628); acid ceramidase: ASAH1; neutral ceramidase: 103895508.
- Sphinganine <=> Sphinganine 1-phosphate. Sphinganine 1-phosphate + H2O <=> Sphinganine + Orthophosphate (R06520, EC 3.1.3.4). Catalysed by phospholipid phosphatase: PLPP1, PLPP2, PLPP3; sphingosine-1-phosphate phosphatase 1: SGPP1 (103894074); sphingosine-1-phosphate phosphotase 2: SGPP2 (103896736).
- Phytosphingosine <=> Phytoceramide. Phytoceramide + H2O <=> Fatty acid + Phytosphingosine (R06528, EC 3.5.1.23). Catalysed by acid ceramidase: ASAH1; neutral ceramidase: 103895508.
- N-Acylsphingosine <=> Ceramide 1-phosphate. ATP + N-Acylsphingosine <=> ADP + Ceramide 1-phosphate (R01495, EC 2.7.1.138). Catalysed by ceramide kinase: CERK (103906994).
- N-Acylsphingosine <=> Sphingosine. Acyl-CoA + Sphingosine <=> CoA + N-Acylsphingosine (R01496, EC 2.3.1.291, 2.3.1.297, 2.3.1.298, 2.3.1.299). Catalysed by sphingoid base N-stearoyltransferase: CERS1; sphingoid base N-palmitoyltransferase: CERS5, CERS6; very-long-chain ceramide synthase: CERS2, 103903167, 103903198; very-long-chain ceramide synthase / ultra-long-chain ceramide synthase: CERS3.
- Sphingosine <=> Psychosine. UDP-alpha-D-galactose + Sphingosine <=> UDP + Psychosine (R01928, EC 2.4.1.47). Catalysed by ceramide galactosyltransferase: 103897613, UGT8.
- Sphingosine <=> Sphingosine 1-phosphate. Sphingosine 1-phosphate + H2O <=> Sphingosine + Orthophosphate (R06521, EC 3.1.3.4). Catalysed by phospholipid phosphatase: PLPP1, PLPP2, PLPP3; sphingosine-1-phosphate phosphatase 1: SGPP1; sphingosine-1-phosphate phosphotase 2: SGPP2.
- Sphingosine <=> Psychosine. Psychosine + H2O <=> D-Galactose + Sphingosine (R13179, EC 3.2.1.46). Catalysed by galactosylceramidase: GALC (103900285).
- N-Acylsphingosine <=> Glucosylceramide. Glucosylceramide + H2O <=> D-Glucose + N-Acylsphingosine (R01498, EC 3.2.1.45). Catalysed by glucosylceramidase: GBA1 (103894963), 103894964, 103894965; non-lysosomal glucosylceramidase: GBA2 (103903927).
- N-Acylsphingosine <=> Sphingomyelin. Sphingomyelin + H2O <=> N-Acylsphingosine + Choline phosphate (R02541, EC 3.1.4.12). Catalysed by sphingomyelin phosphodiesterase 2: SMPD2 (103893728); sphingomyelin phosphodiesterase 3: SMPD3 (103896828); sphingomyelin phosphodiesterase 4: SMPD4 (103899535); ectonucleotide pyrophosphatase/phosphodiesterase family member 7: ENPP7 (103896889).
- N-Acylsphingosine <=> Galactosylceramide. Galactosylceramide + H2O <=> D-Galactose + N-Acylsphingosine (R03617, EC 3.2.1.46). Catalysed by galactosylceramidase: GALC.
- Galactosylceramide <=> GM4. Galactosylceramide + N-Acetylneuraminate <=> GM4 + H2O (R04018, EC 3.2.1.18). Catalysed by sialidase-2/3/4: NEU3 (103897066), NEU2 (103903162), NEU4 (103903751).
- Galactosylceramide <=> Sulfatide. Sulfatide + H2O <=> Galactosylceramide + Sulfate (R04856, EC 3.1.6.8). Catalysed by arylsulfatase A: ARSA (103895288).
- N-Acylsphingosine <=> Ceramide 1-phosphate. Ceramide 1-phosphate + H2O <=> N-Acylsphingosine + Orthophosphate (R06522, EC 3.1.3.4). Catalysed by phospholipid phosphatase: PLPP1, PLPP2, PLPP3; sphingosine-1-phosphate phosphatase 1: SGPP1; sphingosine-1-phosphate phosphotase 2: SGPP2.
- N-Acylsphingosine <=> Sphingomyelin. N-Acylsphingosine + Phosphatidylcholine <=> Sphingomyelin + 1,2-Diacyl-sn-glycerol (R08969, EC 2.7.8.27). Catalysed by sphingomyelin synthase / ceramide phosphoethanolamine synthase / phosphatidylethanolamine phospholipase C: SGMS2 (103894232), SGMS1 (103895485).
- S-(Hydroxymethyl)glutathione <=> S-Formylglutathione. S-(Hydroxymethyl)glutathione + NAD+ <=> S-Formylglutathione + NADH + H+ (R06983, EC 1.1.1.284). Catalysed by S-(hydroxymethyl)glutathione dehydrogenase / alcohol dehydrogenase: 103894207.
- S-Formylglutathione <=> Formate. S-Formylglutathione + H2O <=> Formate + Glutathione (R00527, EC 3.1.2.12). Catalysed by S-formylglutathione hydrolase: ESD (103903657).
- (GlcNAc)2 (Man)5 (Asn)1 <=> (GlcNAc)3 (Man)5 (Asn)1. UDP-N-acetyl-D-glucosamine + G00012 <=> UDP + G00013 (R05983, EC 2.4.1.101). Catalysed by alpha-1,3-mannosyl-glycoprotein beta-1,2-N-acetylglucosaminyltransferase: MGAT1 (103906323).
- (GalNAc)2 (GlcA)1 (S)2 <=> DWA-2. G12336 + H2O <=> DWA-2 + N-Acetylgalactosamine 4-sulfate (R07825, EC 3.2.1.35). Catalysed by hyaluronoglucosaminidase: HYAL3, 103898257, SPAM1, HYAL4, 103905258.
- Molybdoenzyme molybdenum cofactor <=> Thio-molybdenum cofactor. Molybdoenzyme molybdenum cofactor + L-Cysteine + Reduced acceptor + H+ <=> Thio-molybdenum cofactor + L-Alanine + H2O + Acceptor (R11583, EC 2.8.1.9). Catalysed by molybdenum cofactor sulfurtransferase: MOCOS (103899701).
- Dopamine <=> 3,4-Dihydroxyphenylacetaldehyde. Dopamine + H2O + Oxygen <=> 3,4-Dihydroxyphenylacetaldehyde + Ammonia + Hydrogen peroxide (R04300, EC 1.4.3.21, 1.4.3.4). Catalysed by monoamine oxidase: 103902031, MAOB; primary-amine oxidase: 103902361, 103902372, 103902382.
- Dopamine <=> 3-Methoxytyramine. S-Adenosyl-L-methionine + Dopamine <=> S-Adenosyl-L-homocysteine + 3-Methoxytyramine (R04301, EC 2.1.1.6). Catalysed by catechol O-methyltransferase: COMT (103894877).
- 3-Methoxytyramine <=> 3-Methoxy-4-hydroxyphenylacetaldehyde. 3-Methoxytyramine + H2O + Oxygen <=> 3-Methoxy-4-hydroxyphenylacetaldehyde + Hydrogen peroxide + Ammonia (R04890, EC 1.4.3.4). Catalysed by monoamine oxidase: 103902031, MAOB.
- 3-Methoxy-4-hydroxyphenylacetaldehyde <=> Homovanillate. 3-Methoxy-4-hydroxyphenylacetaldehyde + NAD+ + H2O <=> Homovanillate + NADH + H+ (R04888, EC 1.2.1.5). Catalysed by aldehyde dehydrogenase (NAD(P)+): 103907362, 103907373.
- Homovanillate <=> 3,4-Dihydroxyphenylacetate. S-Adenosyl-L-methionine + 3,4-Dihydroxyphenylacetate <=> S-Adenosyl-L-homocysteine + Homovanillate (R03304, EC 2.1.1.6). Catalysed by catechol O-methyltransferase: COMT.
- 3-Methoxy-4-hydroxyphenylacetaldehyde <=> Homovanillate. 3-Methoxy-4-hydroxyphenylacetaldehyde + NADP+ + H2O <=> Homovanillate + NADPH + H+ (R04889, EC 1.2.1.5). Catalysed by aldehyde dehydrogenase (NAD(P)+): 103907362, 103907373.
- gamma-L-Glutamyl-L-cysteine <=> 5-Oxoproline + L-Cysteine (R02743, EC 4.3.2.9). Catalysed by gamma-glutamylcyclotransferase: GGCT (103902512).
- Propanoate <=> Propanoyl-CoA. ATP + Propanoate + CoA <=> AMP + Diphosphate + Propanoyl-CoA (R00925, EC 6.2.1.1, 6.2.1.17). Catalysed by acetyl-CoA synthetase: ACSS1, ACSS2; propionyl-CoA synthetase: ACSS3 (103903683).
- D-Tagatose 6-phosphate <=> D-Tagatose 1,6-bisphosphate. D-Tagatose 6-phosphate + ATP <=> D-Tagatose 1,6-bisphosphate + ADP (R03236, EC 2.7.1.11). Catalysed by 6-phosphofructokinase 1: 103895995, PFKP, PFKL.
- D-Tagatose 6-phosphate <=> D-Tagatose 1,6-bisphosphate. CTP + D-Tagatose 6-phosphate <=> CDP + D-Tagatose 1,6-bisphosphate (R03237, EC 2.7.1.11). Catalysed by 6-phosphofructokinase 1: 103895995, PFKP, PFKL.
- D-Tagatose 6-phosphate <=> D-Tagatose 1,6-bisphosphate. UTP + D-Tagatose 6-phosphate <=> UDP + D-Tagatose 1,6-bisphosphate (R03238, EC 2.7.1.11). Catalysed by 6-phosphofructokinase 1: 103895995, PFKP, PFKL.
- D-Tagatose 6-phosphate <=> D-Tagatose 1,6-bisphosphate. ITP + D-Tagatose 6-phosphate <=> IDP + D-Tagatose 1,6-bisphosphate (R03239, EC 2.7.1.11). Catalysed by 6-phosphofructokinase 1: 103895995, PFKP, PFKL.
- D-myo-Inositol 1,4,5-trisphosphate <=> 1D-myo-Inositol 1,4-bisphosphate. D-myo-Inositol 1,4,5-trisphosphate + H2O <=> 1D-myo-Inositol 1,4-bisphosphate + Orthophosphate (R03394, EC 3.1.3.56). Catalysed by inositol polyphosphate 5-phosphatase INPP5A: INPP5A; inositol polyphosphate 5-phosphatase INPP5J/K: 103904117, INPP5K.
- 1D-myo-Inositol 1,4-bisphosphate <=> myo-Inositol 4-phosphate. 1D-myo-Inositol 1,4-bisphosphate + H2O <=> myo-Inositol 4-phosphate + Orthophosphate (R03393, EC 3.1.3.57). Catalysed by inositol polyphosphate 1-phosphatase: INPP1.
- myo-Inositol 4-phosphate <=> myo-Inositol. myo-Inositol 4-phosphate + H2O <=> myo-Inositol + Orthophosphate (R01186, EC 3.1.3.25). Catalysed by myo-inositol-1(or 4)-monophosphatase: IMPA1, IMPA2.
- D-myo-Inositol 1,4,5-trisphosphate <=> 1D-myo-Inositol 1,3,4,5-tetrakisphosphate. 1D-myo-Inositol 1,3,4,5-tetrakisphosphate + H2O <=> D-myo-Inositol 1,4,5-trisphosphate + Orthophosphate (R03434, EC 3.1.3.62). Catalysed by multiple inositol-polyphosphate phosphatase / 2,3-bisphosphoglycerate 3-phosphatase: MINPP1.
- 1D-myo-Inositol 1,3,4,5-tetrakisphosphate <=> 1D-myo-Inositol 1,3,4-trisphosphate. ATP + 1D-myo-Inositol 1,3,4-trisphosphate <=> ADP + 1D-myo-Inositol 1,3,4,5-tetrakisphosphate (R03428, EC 2.7.1.159). Catalysed by inositol-1,3,4-trisphosphate 5/6-kinase / inositol-tetrakisphosphate 1-kinase: ITPK1.
- D-myo-Inositol 1,4,5-trisphosphate <=> 1D-myo-Inositol 1,4,5,6-tetrakisphosphate. ATP + D-myo-Inositol 1,4,5-trisphosphate <=> ADP + 1D-myo-Inositol 1,4,5,6-tetrakisphosphate (R05800, EC 2.7.1.151). Catalysed by inositol-polyphosphate multikinase: IPMK.
- 1D-myo-Inositol 1,4,5,6-tetrakisphosphate <=> 1D-myo-Inositol 1,3,4,5,6-pentakisphosphate. ATP + 1D-myo-Inositol 1,4,5,6-tetrakisphosphate <=> ADP + 1D-myo-Inositol 1,3,4,5,6-pentakisphosphate (R05801, EC 2.7.1.151). Catalysed by inositol-polyphosphate multikinase: IPMK.
- Putrescine <=> 4-Aminobutyraldehyde. Putrescine + Oxygen + H2O <=> 4-Aminobutyraldehyde + Ammonia + Hydrogen peroxide (R01151, EC 1.4.3.22). Catalysed by diamine oxidase: 103896035.
- 4-Aminobutyraldehyde <=> 4-Aminobutanoate. 4-Aminobutyraldehyde + NADP+ + H2O <=> 4-Aminobutanoate + NADPH + H+ (R01986, EC 1.2.1.3). Catalysed by aldehyde dehydrogenase (NAD+): 103898009, 103898011, ALDH2; aldehyde dehydrogenase family 9 member A1: ALDH9A1; aldehyde dehydrogenase family 7 member A1: ALDH7A1.
- 4-Aminobutyraldehyde <=> 4-Aminobutanoate. 4-Aminobutyraldehyde + NAD+ + H2O <=> 4-Aminobutanoate + NADH + H+ (R02549, EC 1.2.1.3). Catalysed by aldehyde dehydrogenase (NAD+): 103898009, 103898011, ALDH2; aldehyde dehydrogenase family 9 member A1: ALDH9A1; aldehyde dehydrogenase family 7 member A1: ALDH7A1.
- N-Methylputrescine <=> 1-Methylpyrrolinium. N-Methylputrescine + Oxygen + H+ <=> 1-Methylpyrrolinium + Hydrogen peroxide + Ammonia (R04027, EC 1.4.3.21). Catalysed by primary-amine oxidase: 103902361, 103902372, 103902382.
- Putrescine <=> N-Acetylputrescine. Acetyl-CoA + Putrescine <=> CoA + N-Acetylputrescine (R01154, EC 2.3.1.57). Catalysed by diamine N-acetyltransferase: SAT1 (103896971).
- Spermidine <=> Spermine. S-Adenosylmethioninamine + Spermidine <=> 5'-Methylthioadenosine + Spermine (R02869, EC 2.5.1.22). Catalysed by spermine synthase: SMS (103896965).
- 5-Hydroxy-L-tryptophan <=> 5-Hydroxy-N-formylkynurenine. 5-Hydroxy-L-tryptophan + Oxygen <=> 5-Hydroxy-N-formylkynurenine (R02702, EC 1.13.11.52). Catalysed by indoleamine 2,3-dioxygenase: IDO2.
- 5-Hydroxy-N-formylkynurenine <=> 5-Hydroxykynurenine. 5-Hydroxy-N-formylkynurenine + H2O <=> 5-Hydroxykynurenine + Formate (R04911, EC 3.5.1.9). Catalysed by arylformamidase: AFMID.
- L-Noradrenaline <=> 3,4-Dihydroxymandelaldehyde. L-Noradrenaline + H2O + Oxygen <=> 3,4-Dihydroxymandelaldehyde + Ammonia + Hydrogen peroxide (R02532, EC 1.4.3.4). Catalysed by monoamine oxidase: 103902031, MAOB.
- 3,4-Dihydroxymandelaldehyde <=> L-Adrenaline. L-Adrenaline + H2O + Oxygen <=> 3,4-Dihydroxymandelaldehyde + Methylamine + Hydrogen peroxide (R02919, EC 1.4.3.4). Catalysed by monoamine oxidase: 103902031, MAOB.
- L-Adrenaline <=> L-Metanephrine. S-Adenosyl-L-methionine + L-Adrenaline <=> S-Adenosyl-L-homocysteine + L-Metanephrine (R02920, EC 2.1.1.6). Catalysed by catechol O-methyltransferase: COMT.
